Klebsiella_pneumoniae_subsp._pneumoniae_HS11286_Metacyc (JunGeng/Microbiota-D3): inosine-5'-phosphate biosynthesis I
Organism: Klebsiella pneumoniae subsp. pneumoniae HS11286
6 reactions and 5 genes.

- IMP + H2O ⇌ 5-formamido-1-(5-phospho-D-ribosyl)-imidazole-4-carboxamide in the system. inosine monophosphate cyclohydrolase;IMP cyclohydrolase (EC 3.5.4.10), encoded by KPHS_02260.
- 5-amino-1-(5-phospho-D-ribosyl)imidazole-4-carboxamide + FORMYL-THF-GLU-N ⇌ 5-formamido-1-(5-phospho-D-ribosyl)-imidazole-4-carboxamide + H4PteGlun in the system. phosphoribosylaminoimidazolecarboxamide formyltransferase;AICAR transformylase;aminoimidazole carboxamide ribonucleotide formyltransferase (EC 2.1.2.3), encoded by KPHS_02260.
- 5-amino-1-(5-phospho-beta-D-ribosyl)imidazole + ATP + hydrogencarbonate → ADP + N5-carboxyaminoimidazole ribonucleotide + 2 H+ + phosphate in the system. 5-(carboxyamino)imidazole ribonucleotide synthase (EC 6.3.4.18), encoded by KPHS_12260.
- N5-carboxyaminoimidazole ribonucleotide → 5-amino-1-(5-phospho-D-ribosyl)imidazole-4-carboxylate in the system. N5-carboxyaminoimidazole ribonucleotide mutase (EC 5.4.99.18), encoded by KPHS_12270. PMID 8117684.
- ATP + L-aspartate + 5-amino-1-(5-phospho-D-ribosyl)imidazole-4-carboxylate → ADP + 5'-phosphoribosyl-4-(N-succinocarboxamide)-5-aminoimidazole + H+ + phosphate in the system. phosphoribosylaminoimidazole-succinocarboxamide synthase;phosphoribosylamidoimidazole-succinocarboxamide synthetase (EC 6.3.2.6), encoded by KPHS_38820.
- 5'-phosphoribosyl-4-(N-succinocarboxamide)-5-aminoimidazole ⇌ 5-amino-1-(5-phospho-D-ribosyl)imidazole-4-carboxamide + fumarate in the system. adenylosuccinate lyase;SAICAR lyase;5'-phosphoribosyl-4-(N-succinocarboxamide)-5-aminoimidazole lyase (EC 4.3.2.2), encoded by KPHS_20160.

Genes: KPHS_02260, KPHS_12270, KPHS_12260, KPHS_20160, KPHS_38820